One subsystem of iJO1366_Atsumi2008 (zakandrewking/hindsight), a genome-scale metabolic model of Escherichia coli str. K-12 substr. MG1655: 270 reactions and 7 genes (part 2 of 2).

134. Glycerol-3-phosphate transport via diffusion (extracellular to periplasm)
   Glycerol 3-phosphate [extracellular space] ⇌ Glycerol 3-phosphate [periplasm]
   Genes: phoE or ompF or ompN or ompC

135. D-glycerate transport via diffusion (extracellular to periplasm)
   (R)-Glycerate [extracellular space] ⇌ (R)-Glycerate [periplasm]
   Genes: phoE or ompF or ompN or ompC

136. Glycolate transport via diffusion (extracellular to periplasm)
   Glycolate [extracellular space] ⇌ Glycolate [periplasm]
   Genes: phoE or ompF or ompN or ompC

137. Glycerol transport via diffusion (extracellular to periplasm)
   Glycerol [extracellular space] ⇌ Glycerol [periplasm]
   Genes: phoE or ompF or ompN or ompC

138. Glycine transport via diffusion (extracellular to periplasm)
   Glycine [extracellular space] ⇌ Glycine [periplasm]
   Genes: phoE or ompF or ompN or ompC

139. GMP transport via diffusion (extracellular to periplasm)
   GMP [extracellular space] ⇌ GMP [periplasm]
   Genes: ompN or ompC or phoE or ompF

140. Guanosine transport via diffusion (extracellular to periplasm)
   Guanosine [extracellular space] ⇌ Guanosine [periplasm]
   Genes: phoE or ompF or ompN or ompC

141. Glutathione (ox) transport via diffusion (extracellular to periplasm)
   Oxidized glutathione [extracellular space] ⇌ Oxidized glutathione [periplasm]
   Genes: phoE or ompF or ompN or ompC

142. Glutathione transport via diffusion (extracellular to periplasm)
   Reduced glutathione [extracellular space] ⇌ Reduced glutathione [periplasm]
   Genes: phoE or ompF or ompN or ompC

143. GTP transport via diffusion (extracellular to periplasm)
   GTP [extracellular space] ⇌ GTP [periplasm]
   Genes: phoE or ompF or ompN or ompC

144. Hydrogen peroxide transport via diffusion (external)
   Hydrogen peroxide [extracellular space] ⇌ Hydrogen peroxide [periplasm]
   Genes: phoE or ompF or ompN or ompC

145. H2O transport via diffusion (extracellular to periplasm)
   H2O [extracellular space] ⇌ H2O [periplasm]
   Genes: ompA or ompL or ompC or phoE or ompG or ompN or ompF (can also be spontaneous)

146. H2s transport via diffusion (extracellular to periplasm)
   Hydrogen sulfide [extracellular space] ⇌ Hydrogen sulfide [periplasm]
   Genes: phoE or ompF or ompN or ompC

147. Hydrogen transport via diffusion (extracellular to periplasm)
   Hydrogen [extracellular space] ⇌ Hydrogen [periplasm]
   Genes: phoE or ompF or ompN or ompC

148. 3-hydroxycinnamic acid transport via diffusion (extracellular to periplasm)
   3-hydroxycinnamic acid [extracellular space] ⇌ 3-hydroxycinnamic acid [periplasm]
   Genes: phoE or ompF or ompN or ompC

149. Mercury (Hg+2) transport via diffusion (extracellular to periplasm)
   Mercury charged 2 [extracellular space] ⇌ Mercury charged 2 [periplasm]
   Genes: phoE or ompF or ompN or ompC

150. L-histidine transport via diffusion (extracellular to periplasm)
   L-Histidine [extracellular space] ⇌ L-Histidine [periplasm]
   Genes: phoE or ompF or ompN or ompC

151. L-homoserine transport via diffusion (extracellular to periplasm)
   L-Homoserine [extracellular space] ⇌ L-Homoserine [periplasm]
   Genes: phoE or ompF or ompN or ompC

152. 3-(3-hydroxyphenyl)propionate transport via diffusion (extracellular to periplasm)
   3-(3-hydroxy-phenyl)propionate [extracellular space] ⇌ 3-(3-hydroxy-phenyl)propionate [periplasm]
   Genes: ompF or ompN or ompC or phoE

153. Hexanoate transport via diffusion (extracellular to periplasm)
   Hexanoate (n-C6:0) [extracellular space] ⇌ Hexanoate (n-C6:0) [periplasm]
   Genes: ompC or phoE or ompF or ompN

154. Hypoxanthine transport via diffusion (extracellular to periplasm)
   Hypoxanthine [extracellular space] ⇌ Hypoxanthine [periplasm]
   Genes: phoE or ompF or ompN or ompC

155. Proton transport via diffusion (extracellular to periplasm)
   H+ [extracellular space] ⇌ H+ [periplasm]
   Genes: ompF or ompN or ompC or phoE

156. L-idonate transport via diffusion (extracellular to periplasm)
   L-Idonate [extracellular space] ⇌ L-Idonate [periplasm]
   Genes: phoE or ompF or ompN or ompC

157. L-isoleucine transport via diffusion (extracellular to periplasm)
   L-Isoleucine [extracellular space] ⇌ L-Isoleucine [periplasm]
   Genes: phoE or ompF or ompN or ompC

158. IMP transport via diffusion (extracellular to periplasm)
   IMP [extracellular space] ⇌ IMP [periplasm]
   Genes: phoE or ompF or ompN or ompC

159. Indole transport via diffusion (extracellular to periplasm)
   Indole [extracellular space] ⇌ Indole [periplasm]
   Genes: phoE or ompF or ompN or ompC

160. Inositol transport via diffusion (extracellular to periplasm)
   Myo-Inositol [extracellular space] ⇌ Myo-Inositol [periplasm]
   Genes: phoE or ompF or ompN or ompC

161. Isethionate transport via diffusion (extracellular to periplasm)
   Isethionic acid [extracellular space] ⇌ Isethionic acid [periplasm]
   Genes: phoE or ompF or ompN or ompC

162. Potassium transport via diffusion (extracellular to periplasm)
   Potassium [extracellular space] ⇌ Potassium [periplasm]
   Genes: phoE or ompF or ompN or ompC

163. L-lactate transport via diffusion (extracellular to periplasm)
   L-Lactate [extracellular space] ⇌ L-Lactate [periplasm]
   Genes: ompF or ompN or ompC or phoE

164. L-alanyl-D-glutamate transport via diffusion (extracellular to periplasm)
   L-alanine-D-glutamate [extracellular space] ⇌ L-alanine-D-glutamate [periplasm]
   Genes: ompC or ompN or phoE or ompF

165. L-alanyl-L-glutamate transport via diffusion (extracellular to periplasm)
   L-alanine-L-glutamate [extracellular space] ⇌ L-alanine-L-glutamate [periplasm]
   Genes: ompC or ompN or phoE or ompF

166. Lactose transport via diffusion (extracellular to periplasm)
   Lactose [extracellular space] ⇌ Lactose [periplasm]
   Genes: phoE or ompF or ompN or ompC

167. L-leucine transport via diffusion (extracellular to periplasm)
   L-Leucine [extracellular space] ⇌ L-Leucine [periplasm]
   Genes: phoE or ompF or ompN or ompC

168. Lipoate transport via diffusion (extracellular to periplasm)
   Lipoate [extracellular space] ⇌ Lipoate [periplasm]
   Genes: ompN or ompC or ompF or phoE

169. L-lysine transport via diffusion (extracellular to periplasm)
   L-Lysine [extracellular space] ⇌ L-Lysine [periplasm]
   Genes: phoE or ompF or ompN or ompC

170. L-Lyxose transport via diffusion (extracellular to periplasm)
   L-Lyxose [extracellular space] ⇌ L-Lyxose [periplasm]
   Genes: phoE or ompF or ompN or ompC

171. D-Malate transport via diffusion (extracellular to periplasm)
   D-Malate [extracellular space] ⇌ D-Malate [periplasm]
   Genes: ompC or ompN or phoE or ompF

172. Malate transport via diffusion (extracellular to periplasm)
   L-Malate [extracellular space] ⇌ L-Malate [periplasm]
   Genes: phoE or ompF or ompN or ompC

173. Mannose 6-phosphate transport via diffusion (extracellular to periplasm)
   D-Mannose 6-phosphate [extracellular space] ⇌ D-Mannose 6-phosphate [periplasm]
   Genes: phoE or ompF or ompN or ompC

174. 2-O-alpha-mannosyl-D-glycerate transport via diffusion (extracellular to periplasm)
   2(alpha-D-Mannosyl)-D-glycerate [extracellular space] ⇌ 2(alpha-D-Mannosyl)-D-glycerate [periplasm]
   Genes: phoE or ompF or ompN or ompC

175. D-mannose transport via diffusion (extracellular to periplasm)
   D-Mannose [extracellular space] ⇌ D-Mannose [periplasm]
   Genes: phoE or ompF or ompN or ompC

176. Melibiose transport via diffusion (extracellular to periplasm)
   Melibiose [extracellular space] ⇌ Melibiose [periplasm]
   Genes: phoE or ompF or ompN or ompC

177. Methanol transport via diffusion (extracellular to periplasm)
   Methanol [extracellular space] ⇌ Methanol [periplasm]
   Genes: ompN or ompF or ompC or phoE

178. D-methionine transport via diffusion (extracellular to periplasm)
   D-Methionine [extracellular space] ⇌ D-Methionine [periplasm]
   Genes: phoE or ompF or ompN or ompC

179. L-methionine S-oxide diffusion (extracellular)
   L-Methionine Sulfoxide [extracellular space] ⇌ L-Methionine Sulfoxide [periplasm]
   Genes: phoE or ompF or ompN or ompC

180. L-methionine R-oxide diffusion (extracellular)
   L-methionine-R-sulfoxide [extracellular space] ⇌ L-methionine-R-sulfoxide [periplasm]
   Genes: phoE or ompF or ompN or ompC

181. L-methionine transport via diffusion (extracellular to periplasm)
   L-Methionine [extracellular space] ⇌ L-Methionine [periplasm]
   Genes: phoE or ompF or ompN or ompC

182. Magnesium (Mg+2) transport via diffusion (extracellular to periplasm)
   Magnesium [extracellular space] ⇌ Magnesium [periplasm]
   Genes: phoE or ompF or ompN or ompC

183. Minocycline transport via diffusion (extracellular to periplasm)
   Minocycline [extracellular space] ⇌ Minocycline [periplasm]
   Genes: ompN or ompC or ompF or phoE

184. S-methyl-L-methionine transport via diffusion (extracellular to periplasm)
   S-Methyl-L-methionine [extracellular space] ⇌ S-Methyl-L-methionine [periplasm]
   Genes: phoE or ompF or ompN or ompC

185. Mannitol transport via diffusion (extracellular to periplasm)
   D-Mannitol [extracellular space] ⇌ D-Mannitol [periplasm]
   Genes: phoE or ompF or ompN or ompC

186. Manganese (Mn+2) transport via diffusion (extracellular to periplasm)
   Manganese [extracellular space] ⇌ Manganese [periplasm]
   Genes: phoE or ompF or ompN or ompC

187. Molybdate transport via diffusion (extracellular to periplasm)
   Molybdate [extracellular space] ⇌ Molybdate [periplasm]
   Genes: phoE or ompF or ompN or ompC

188. Methanesulfonate transport via diffusion (extracellular to periplasm)
   Methanesulfonate [extracellular space] ⇌ Methanesulfonate [periplasm]
   Genes: phoE or ompF or ompN or ompC

189. Nitrious oxide transport via diffusion (extracellular to periplasm)
   Nitrous oxide [extracellular space] ⇌ Nitrous oxide [periplasm]
   Genes: phoE or ompF or ompN or ompC

190. Nicotinic acid transport via diffusion (extracellular to periplasm)
   Nicotinate [extracellular space] ⇌ Nicotinate [periplasm]
   Genes: phoE or ompF or ompN or ompC

191. Sodium transport via diffusion (extracellular to periplasm)
   Sodium [extracellular space] ⇌ Sodium [periplasm]
   Genes: phoE or ompF or ompN or ompC

192. Ammonia transport via diffusion (extracellular to periplasm)
   Ammonium [extracellular space] ⇌ Ammonium [periplasm]
   Genes: phoE or ompF or ompN or ompC

193. Nickel transport via diffusion (extracellular to periplasm)
   Nickel [extracellular space] ⇌ Nickel [periplasm]
   Genes: phoE or ompF or ompN or ompC

194. NMN transport via diffusion (extracellular to periplasm)
   NMN [extracellular space] ⇌ NMN [periplasm]
   Genes: phoE or ompF or ompN or ompC

195. Nitrite transport via diffusion (extracellular to periplasm)
   Nitrite [extracellular space] ⇌ Nitrite [periplasm]
   Genes: phoE or ompF or ompN or ompC

196. Nitrate transport via diffusion (extracellular to periplasm)
   Nitrate [extracellular space] ⇌ Nitrate [periplasm]
   Genes: ompN or phoE or ompF or ompC

197. Nitric oxide transport via diffusion (extracellular to periplasm)
   Nitric oxide [extracellular space] ⇌ Nitric oxide [periplasm]
   Genes: phoE or ompF or ompN or ompC

198. Superoxide anion transport via diffusion (extracellular to periplasm)
   Superoxide anion [extracellular space] ⇌ Superoxide anion [periplasm]
   Genes: ompN or ompC or phoE or ompF

199. Oxygen transport via diffusion (extracellular to periplasm)
   O2 [extracellular space] ⇌ O2 [periplasm]
   Genes: phoE or ompF or ompN or ompC

200. Octanoate transport via diffusion (extracellular to periplasm)
   Octanoate (n-C8:0) [extracellular space] ⇌ Octanoate (n-C8:0) [periplasm]
   Genes: phoE or ompF or ompN or ompC

201. Ornithine transport via diffusion (extracellular to periplasm)
   Ornithine [extracellular space] ⇌ Ornithine [periplasm]
   Genes: phoE or ompF or ompN or ompC

202. Orotate transport via diffusion (extracellular to periplasm)
   Orotate [extracellular space] ⇌ Orotate [periplasm]
   Genes: ompC or ompN or ompF or phoE

203. Phenethylacetaldehyde transport via diffusion (extracellular to periplasm)
   Phenylacetaldehyde [extracellular space] ⇌ Phenylacetaldehyde [periplasm]
   Genes: phoE or ompF or ompN or ompC

204. Phenethylamine transport via diffusion (extracellular to periplasm)
   Phenethylamine [extracellular space] ⇌ Phenethylamine [periplasm]
   Genes: phoE or ompF or ompN or ompC

205. L-phenylalanine transport via diffusion (extracellular to periplasm)
   L-Phenylalanine [extracellular space] ⇌ L-Phenylalanine [periplasm]
   Genes: phoE or ompF or ompN or ompC

206. Phosphate transport via diffusion (extracellular to periplasm)
   Phosphate [extracellular space] ⇌ Phosphate [periplasm]
   Genes: phoE or ompF or ompN or ompC

207. Pantothenate transport via diffusion (extracellular to periplasm)
   (R)-Pantothenate [extracellular space] ⇌ (R)-Pantothenate [periplasm]
   Genes: phoE or ompF or ompN or ompC

208. Propanal transport via diffusion (extracellular to periplasm)
   Propanal [extracellular space] ⇌ Propanal [periplasm]
   Genes: phoE or ompF or ompN or ompC

209. Propionate transport via diffusion
   Propionate (n-C3:0) [extracellular space] ⇌ Propionate (n-C3:0) [periplasm]
   Genes: ompN or ompF or ompC or phoE

210. 3-phenylpropionate transport via diffusion (extracellular to periplasm)
   Phenylpropanoate [extracellular space] ⇌ Phenylpropanoate [periplasm]
   Genes: phoE or ompF or ompN or ompC

211. Phosphonate transport via diffusion (extracellular to periplasm)
   Phosphonate [extracellular space] ⇌ Phosphonate [periplasm]
   Genes: phoE or ompF or ompN or ompC

212. L-Prolinylglycine transport via diffusion (extracellular to periplasm)
   L-Prolinylglycine [extracellular space] ⇌ L-Prolinylglycine [periplasm]
   Genes: phoE or ompF or ompN or ompC

213. L-proline transport via diffusion (extracellular to periplasm)
   L-Proline [extracellular space] ⇌ L-Proline [periplasm]
   Genes: ompN or ompC or phoE or ompF

214. Psicoselysine transporter via diffusion (extracellular)
   Psicoselysine [extracellular space] ⇌ Psicoselysine [periplasm]
   Genes: ompC or ompN or phoE or ompF

215. Phospho-L-serine transport via diffusion (extracellular to periplasm)
   O-Phospho-L-serine [extracellular space] ⇌ O-Phospho-L-serine [periplasm]
   Genes: phoE or ompF or ompN or ompC

216. Putrescine transport via diffusion (extracellular to periplasm)
   Putrescine [extracellular space] ⇌ Putrescine [periplasm]
   Genes: phoE or ompF or ompN or ompC

217. Pyridoxamine transport via diffusion (extracellular)
   Pyridoxamine [extracellular space] ⇌ Pyridoxamine [periplasm]
   Genes: ompC or ompF or ompN or phoE

218. Pyridoxine transport via diffusion (extracellular)
   Pyridoxine [extracellular space] ⇌ Pyridoxine [periplasm]
   Genes: ompC or ompF or ompN or phoE

219. Pyridoxal transport via diffusion (extracellular)
   Pyridoxal [extracellular space] ⇌ Pyridoxal [periplasm]
   Genes: ompC or ompF or ompN or phoE

220. Pyruvate transport via diffusion (extracellular to periplasm)
   Pyruvate [extracellular space] ⇌ Pyruvate [periplasm]
   Genes: phoE or ompF or ompN or ompC

221. Quinate transport via diffusion (extracellular to periplasm)
   Quinate [extracellular space] ⇌ Quinate [periplasm]
   Genes: ompC or ompN or phoE or ompF

222. Ribose 5-phosphate transport via diffusion (extracellular to periplasm)
   Alpha-D-Ribose 5-phosphate [extracellular space] ⇌ Alpha-D-Ribose 5-phosphate [periplasm]
   Genes: phoE or ompF or ompN or ompC

223. Ribose transport via diffusion (extracellular to periplasm)
   D-Ribose [extracellular space] ⇌ D-Ribose [periplasm]
   Genes: phoE or ompF or ompN or ompC

224. L-rhamnose transport via diffusion (extracellular to periplasm)
   L-Rhamnose [extracellular space] ⇌ L-Rhamnose [periplasm]
   Genes: ompC or phoE or ompF or ompN

225. D-sorbitol transport via diffusion (extracellular to periplasm)
   D-Sorbitol [extracellular space] ⇌ D-Sorbitol [periplasm]
   Genes: phoE or ompF or ompN or ompC

226. Selenate transport via diffusion (extracellular to periplasm)
   Selenate [extracellular space] ⇌ Selenate [periplasm]
   Genes: ompN or ompF or ompC or phoE

227. L-serine transport via diffusion (extracellular to periplasm)
   L-Serine [extracellular space] ⇌ L-Serine [periplasm]
   Genes: phoE or ompF or ompN or ompC

228. Shikimate transport via diffusion (extracellular to periplasm)
   Shikimate [extracellular space] ⇌ Shikimate [periplasm]
   Genes: phoE or ompF or ompN or ompC

229. Selenite transport via diffusion (extracellular to periplasm)
   Selenite [extracellular space] ⇌ Selenite [periplasm]
   Genes: ompN or ompF or ompC or phoE

230. SO2 transport via diffusion (extracellular to periplasm)
   Sulfur dioxide [extracellular space] ⇌ Sulfur dioxide [periplasm]
   Genes: phoE or ompF or ompN or ompC

231. Sulfite transport via diffusion (extracellular to periplasm)
   Sulfite [extracellular space] ⇌ Sulfite [periplasm]
   Genes: phoE or ompF or ompN or ompC

232. Sulfate transport via diffusion (extracellular to periplasm)
   Sulfate [extracellular space] ⇌ Sulfate [periplasm]
   Genes: phoE or ompF or ompN or ompC

233. Spermidine transport via diffusion (extracellular to periplasm)
   Spermidine [extracellular space] ⇌ Spermidine [periplasm]
   Genes: phoE or ompF or ompN or ompC

234. Succinate transport via diffusion (extracellular to periplasm)
   Succinate [extracellular space] ⇌ Succinate [periplasm]
   Genes: phoE or ompF or ompN or ompC

235. Sucrose transport transport via diffusion (extracellular to periplasm)
   Sucrose [extracellular space] ⇌ Sucrose [periplasm]
   Genes: phoE or ompF or ompN or ompC

236. Sulfoaceate transport via diffusion (extracellular to periplasm)
   Sulfoacetate [extracellular space] ⇌ Sulfoacetate [periplasm]
   Genes: ompN or ompC or phoE or ompF

237. D-tartrate transport via diffusion (extracellular to periplasm)
   D-tartrate [extracellular space] ⇌ D-tartrate [periplasm]
   Genes: ompN or ompC or phoE or ompF

238. Tartrate transport via diffusion (extracellular to periplasm)
   L-tartrate [extracellular space] ⇌ L-tartrate [periplasm]
   Genes: phoE or ompF or ompN or ompC

239. Taurine transport via diffusion (extracellular to periplasm)
   Taurine [extracellular space] ⇌ Taurine [periplasm]
   Genes: phoE or ompF or ompN or ompC

240. Thiocyanate transport via diffusion (extracellular to periplasm)
   Thiocyanate [extracellular space] ⇌ Thiocyanate [periplasm]
   Genes: phoE or ompF or ompN or ompC

241. Thymidine transport via diffusion (extracellular to periplasm)
   Thymidine [extracellular space] ⇌ Thymidine [periplasm]
   Genes: phoE or ompF or ompN or ompC

242. Thiamine transport via diffusion (extracellular to periplasm)
   Thiamin [extracellular space] ⇌ Thiamin [periplasm]
   Genes: phoE or ompF or ompN or ompC

243. Phospho-L-threonine transport via diffusion (extracellular to periplasm)
   L-Threonine O-3-phosphate [extracellular space] ⇌ L-Threonine O-3-phosphate [periplasm]
   Genes: phoE or ompF or ompN or ompC

244. L-threonine transport via diffusion (extracellular to periplasm)
   L-Threonine [extracellular space] ⇌ L-Threonine [periplasm]
   Genes: phoE or ompF or ompN or ompC

245. Thymine transport via diffusion (extracellular to periplasm)
   Thymine [extracellular space] ⇌ Thymine [periplasm]
   Genes: ompF or ompN or ompC or phoE

246. Trimethylamine N-oxide transport via diffusion (extracellular to periplasm)
   Trimethylamine N-oxide [extracellular space] ⇌ Trimethylamine N-oxide [periplasm]
   Genes: phoE or ompF or ompN or ompC

247. Trimethylamine transport via diffusion (extracellular to periplasm)
   Trimethylamine [extracellular space] ⇌ Trimethylamine [periplasm]
   Genes: phoE or ompF or ompN or ompC

248. Trehalose transport via diffusion (extracellular to periplasm)
   Trehalose [extracellular space] ⇌ Trehalose [periplasm]
   Genes: phoE or ompF or ompN or ompC

249. L-tryptophan transport via diffusion (extracellular to periplasm)
   L-Tryptophan [extracellular space] ⇌ L-Tryptophan [periplasm]
   Genes: phoE or ompF or ompN or ompC

250. Thiosulfate transport via diffusion (extracellular to periplasm)
   Thiosulfate [extracellular space] ⇌ Thiosulfate [periplasm]
   Genes: phoE or ompF or ompN or ompC

251. Tetracycline transport via diffusion (extracellular to periplasm)
   Tetracycline [extracellular space] ⇌ Tetracycline [periplasm]
   Genes: ompN or ompC or ompF or phoE

252. Tungstate transport via diffusion (extracellular to periplasm)
   Tungstate [extracellular space] ⇌ Tungstate [periplasm]
   Genes: ompC or ompN or phoE or ompF

253. Tyramine transport via diffusion (extracellular to periplasm)
   Tyramine [extracellular space] ⇌ Tyramine [periplasm]
   Genes: phoE or ompF or ompN or ompC

254. Phopho-L-tyrosine transport via diffusion (extracellular to periplasm)
   Phosphotyrosine [extracellular space] ⇌ Phosphotyrosine [periplasm]
   Genes: ompC or phoE or ompF or ompN

255. L-tyrosine transport via diffusion (extracellular to periplasm)
   L-Tyrosine [extracellular space] ⇌ L-Tyrosine [periplasm]
   Genes: phoE or ompF or ompN or ompC

256. UDP-N-acetyl-D-glucosamine transport via diffusion (extracellular to periplasm)
   UDP-N-acetyl-D-glucosamine [extracellular space] ⇌ UDP-N-acetyl-D-glucosamine [periplasm]
   Genes: phoE or ompF or ompN or ompC

257. UDP-N-acetyl-D-galactosamine transport via diffusion (extracellular to periplasm)
   UDP-N-acetyl-D-galactosamine [extracellular space] ⇌ UDP-N-acetyl-D-galactosamine [periplasm]
   Genes: phoE or ompF or ompN or ompC

258. UDPgalactose transport via diffusion (extracellular to periplasm)
   UDPgalactose [extracellular space] ⇌ UDPgalactose [periplasm]
   Genes: phoE or ompF or ompN or ompC

259. UDP-D-glucuronate transport via diffusion (extracellular to periplasm)
   UDP-D-glucuronate [extracellular space] ⇌ UDP-D-glucuronate [periplasm]
   Genes: phoE or ompF or ompN or ompC

260. UDPglucose transport via diffusion (extracellular to periplasm)
   UDPglucose [extracellular space] ⇌ UDPglucose [periplasm]
   Genes: phoE or ompF or ompN or ompC

261. UMP transport via diffusion (extracellular to periplasm)
   UMP [extracellular space] ⇌ UMP [periplasm]
   Genes: ompF or ompN or ompC or phoE

262. Uracil transport via diffusion (extracellular to periplasm)
   Uracil [extracellular space] ⇌ Uracil [periplasm]
   Genes: phoE or ompF or ompN or ompC

263. Urea transport via diffusion (extracellular to periplasm)
   Urea [extracellular space] ⇌ Urea [periplasm]
   Genes: phoE or ompF or ompN or ompC

264. L-valine transport via diffusion (extracellular to periplasm)
   L-Valine [extracellular space] ⇌ L-Valine [periplasm]
   Genes: phoE or ompF or ompN or ompC

265. Xanthine transport via diffusion (extracellular to periplasm)
   Xanthine [extracellular space] ⇌ Xanthine [periplasm]
   Genes: phoE or ompF or ompN or ompC

266. XMP transport via diffusion (extracellular to periplasm)
   Xanthosine 5'-phosphate [extracellular space] ⇌ Xanthosine 5'-phosphate [periplasm]
   Genes: phoE or ompF or ompN or ompC

267. Xanthosine transport via diffusion (extracellular to periplasm)
   Xanthosine [extracellular space] ⇌ Xanthosine [periplasm]
   Genes: phoE or ompF or ompN or ompC

268. L-xylulose transport via diffusion (extracellular to periplasm)
   L-Xylulose [extracellular space] ⇌ L-Xylulose [periplasm]
   Genes: phoE or ompF or ompN or ompC

269. D-xylose transport via diffusion (extracellular to periplasm)
   D-Xylose [extracellular space] ⇌ D-Xylose [periplasm]
   Genes: phoE or ompF or ompN or ompC

270. Zinc (Zn+2) transport via diffusion (extracellular to periplasm)
   Zinc [extracellular space] ⇌ Zinc [periplasm]
   Genes: phoE or ompF or ompN or ompC

Subsystem: Transport, Outer Membrane Porin